D-Glutamine and D-glutamate metabolism in Gardnerella vaginalis
Subsystem of 2702.526 (emmamglass/bacterialvaginosis_interactions), a genome-scale metabolic model of Gardnerella vaginalis. It holds 3 reactions and 3 genes.
The model file names no subsystems; reactions are grouped by the subsystem or pathway that their identifiers have in BiGG, VMH, KEGG or MetaCyc, so a group may be only a fragment of its pathway.
The model names genes by KEGG entries, such as gva:HMPREF0424_1100. These are probably homologs, not this organism's own genes.

1. UDP-N-acetylmuramate:L-alanine ligase (ADP-forming) (rxn02286_c), EC 6.3.2.8
   UDP-MurNAc + ATP + L-Alanine -> ADP + Phosphate + H+ + UDP-N-acetylmuramoyl-L-alanine  (cytosol)
   Genes: gva:HMPREF0424_1100

2. UDP-N-acetylmuramoyl-L-alanine:D-glutamate ligase(ADP-forming) (rxn02008_c), EC 6.3.2.9
   UDP-N-acetylmuramoyl-L-alanine + D-Glutamate + ATP -> UDP-N-acetylmuramoyl-L-alanyl-D-glutamate + ADP + Phosphate + H+  (cytosol)
   Genes: gva:HMPREF0424_1103

3. Glutamate Racemase (rxn00193_c), EC 5.1.1.3
   L-Glutamate <-> D-Glutamate  (cytosol)
   Genes: gva:HMPREF0424_0440

Genes: gva:HMPREF0424_1103, gva:HMPREF0424_1100, gva:HMPREF0424_0440